# Nucleotide metabolism - Escherichia coli DH1
KEGG pathway edh01232
Organism: Escherichia coli DH1 (Prokaryotes > Bacteria > Enterobacteria > Escherichia)
Projected from a reference pathway through KEGG orthologs, so not all of it need apply to this organism.
Class: Pathway map

Deoxyribonucleotide biosynthesis, ADP/GDP/CDP/UDP => dATP/dGTP/dCTP/dUTP (module M00053, complete in this genome):
1. ADP => dADP. dADP + Thioredoxin disulfide + H2O <=> Thioredoxin + ADP (R02017, EC 1.17.4.1). Catalysed by ribonucleoside-diphosphate reductase alpha chain: EcDH1_1008, EcDH1_1425; ribonucleoside-diphosphate reductase beta chain: EcDH1_1007, EcDH1_1424.
2. dADP <=> dATP. ATP + dADP <=> ADP + dATP (R01137, EC 2.7.4.6). Catalysed by nucleoside-diphosphate kinase: EcDH1_1150.
3. New starting compound: GDP => dGDP. dGDP + Thioredoxin disulfide + H2O <=> GDP + Thioredoxin (R02019, EC 1.17.4.1). Catalysed by ribonucleoside-diphosphate reductase alpha chain: EcDH1_1008, EcDH1_1425; ribonucleoside-diphosphate reductase beta chain: EcDH1_1007, EcDH1_1424.
4. dGDP <=> dGTP. ATP + dGDP <=> ADP + dGTP (R01857, EC 2.7.4.6). Catalysed by nucleoside-diphosphate kinase: EcDH1_1150.
5. New starting compound: CDP => dCDP. dCDP + Thioredoxin disulfide + H2O <=> Thioredoxin + CDP (R02024, EC 1.17.4.1). Catalysed by ribonucleoside-diphosphate reductase alpha chain: EcDH1_1008, EcDH1_1425; ribonucleoside-diphosphate reductase beta chain: EcDH1_1007, EcDH1_1424.
6. dCDP <=> dCTP. ATP + dCDP <=> ADP + dCTP (R02326, EC 2.7.4.6). Catalysed by nucleoside-diphosphate kinase: EcDH1_1150.
7. New starting compound: UDP <=> dUDP. dUDP + Thioredoxin disulfide + H2O <=> Thioredoxin + UDP (R02018, EC 1.17.4.1). Catalysed by ribonucleoside-diphosphate reductase alpha chain: EcDH1_1008, EcDH1_1425; ribonucleoside-diphosphate reductase beta chain: EcDH1_1007, EcDH1_1424.
8. dUDP <=> dUTP. ATP + dUDP <=> ADP + dUTP (R02331, EC 2.7.4.6). Catalysed by nucleoside-diphosphate kinase: EcDH1_1150.

Pyrimidine deoxyribonucleotide biosynthesis, UDP => dTTP (module M00938, complete in this genome):
1. UDP <=> dUDP. Reaction R02018 (EcDH1_1008, EcDH1_1425, EcDH1_1007, EcDH1_1424), as in step 7 of module M00053.
2. dUDP <=> dUTP. Reaction R02331 (EcDH1_1150), as in step 8 of module M00053.
3. dUTP => dUMP. dUTP + H2O <=> dUMP + Diphosphate (R02100, EC 3.6.1.23). Catalysed by dUTP diphosphatase: EcDH1_0065.
4. dUMP => dTMP. dUMP + 5,10-Methylenetetrahydrofolate <=> Dihydrofolate + dTMP (R02101, EC 2.1.1.45). Catalysed by thymidylate synthase: EcDH1_0864.
5. dTMP => dTDP. ATP + dTMP <=> ADP + dTDP (R02094, EC 2.7.4.9). Catalysed by dTMP kinase: EcDH1_2549.
6. dTDP <=> dTTP. ATP + dTDP <=> ADP + dTTP (R02093, EC 2.7.4.6). Catalysed by nucleoside-diphosphate kinase: EcDH1_1150.

Guanine ribonucleotide biosynthesis, IMP => GDP,GTP (module M00050, complete in this genome):
1. IMP => Xanthosine 5'-phosphate. IMP + NAD+ + H2O <=> Xanthosine 5'-phosphate + NADH + H+ (R01130, EC 1.1.1.205). Catalysed by IMP dehydrogenase: EcDH1_1160.
2. Xanthosine 5'-phosphate => GMP. ATP + Xanthosine 5'-phosphate + Ammonia <=> AMP + Diphosphate + GMP (R01230, EC 6.3.5.2). Catalysed by GMP synthase (glutamine-hydrolysing): EcDH1_1161. Alternatively: ATP + Xanthosine 5'-phosphate + L-Glutamine + H2O <=> AMP + Diphosphate + GMP + L-Glutamate (R01231, EC 6.3.5.2). Catalysed by GMP synthase (glutamine-hydrolysing): EcDH1_1161.
3. GMP <=> GDP. ATP + GMP <=> ADP + GDP (R00332, EC 2.7.4.8). Catalysed by guanylate kinase: EcDH1_0057.
4. GDP <=> GTP. ATP + GDP <=> ADP + GTP (R00330, EC 2.7.4.6). Catalysed by nucleoside-diphosphate kinase: EcDH1_1150.

Pyrimidine ribonucleotide biosynthesis, UMP => UDP/UTP,CDP/CTP (module M00052, complete in this genome):
1. UMP <=> UDP. ATP + UMP <=> ADP + UDP (R00158, EC 2.7.4.22). Catalysed by uridylate kinase: EcDH1_3432.
2. UDP <=> UTP. ATP + UDP <=> ADP + UTP (R00156, EC 2.7.4.6). Catalysed by nucleoside-diphosphate kinase: EcDH1_1150.
3. UTP => CTP. ATP + UTP + Ammonia <=> ADP + Orthophosphate + CTP (R00571, EC 6.3.4.2). Catalysed by CTP synthase: EcDH1_0908. Alternatively: ATP + UTP + L-Glutamine + H2O <=> ADP + Orthophosphate + CTP + L-Glutamate (R00573, EC 6.3.4.2). Catalysed by CTP synthase: EcDH1_0908.
4. CTP <=> CDP. ATP + CDP <=> ADP + CTP (R00570, EC 2.7.4.6). Catalysed by nucleoside-diphosphate kinase: EcDH1_1150.

Adenine ribonucleotide degradation, AMP => Urate (module M00958, complete in this genome):
1. AMP => IMP. Reaction R00181. No gene is listed for this step.
2. IMP => Inosine. IMP + H2O <=> Inosine + Orthophosphate (R01126, EC 3.1.3.5, 3.1.3.-). Catalysed by 5'-nucleotidase: EcDH1_2962; 5'/3'-nucleotidase: EcDH1_0944; 5'-nucleotidase / UDP-sugar diphosphatase: EcDH1_3130; GMP/IMP 5'-nucleotidase: EcDH1_0314.
3. From the substrate of step 1: AMP => Adenosine. AMP + H2O <=> Adenosine + Orthophosphate (R00183, EC 3.1.3.5). Catalysed by 5'-nucleotidase: EcDH1_2962; 5'/3'-nucleotidase: EcDH1_0944; 5'-nucleotidase / UDP-sugar diphosphatase: EcDH1_3130.
4. Adenosine => Inosine. Adenosine + H2O <=> Inosine + Ammonia (R01560, EC 3.5.4.4). Catalysed by adenosine deaminase: EcDH1_2019; purine-nucleoside/S-methyl-5'-thioadenosine phosphorylase / adenosine deaminase: EcDH1_1079.
5. Inosine <=> Hypoxanthine. Inosine + Orthophosphate <=> Hypoxanthine + alpha-D-Ribose 1-phosphate (R01863, EC 2.4.2.1). Catalysed by purine-nucleoside phosphorylase: EcDH1_1255; purine-nucleoside phosphorylase: EcDH1_3614; purine-nucleoside/S-methyl-5'-thioadenosine phosphorylase / adenosine deaminase: EcDH1_1079; purine/pyrimidine-nucleoside phosphorylase: EcDH1_3217.
6. Hypoxanthine => Xanthine. Hypoxanthine + NAD+ + H2O <=> Xanthine + NADH + H+ (R01768, EC 1.17.1.4). Catalysed by xanthine dehydrogenase molybdenum-binding subunit: EcDH1_0826; xanthine dehydrogenase YagR molybdenum-binding subunit: EcDH1_3320; xanthine dehydrogenase YagS FAD-binding subunit: EcDH1_3319; xanthine dehydrogenase FAD-binding subunit: EcDH1_0825; xanthine dehydrogenase iron-sulfur-binding subunit: EcDH1_0824; xanthine dehydrogenase YagT iron-sulfur-binding subunit: EcDH1_3318.
7. Xanthine => Urate. Xanthine + NAD+ + H2O <=> Urate + NADH + H+ (R02103, EC 1.17.1.4). Catalysed by xanthine dehydrogenase molybdenum-binding subunit: EcDH1_0826; xanthine dehydrogenase YagR molybdenum-binding subunit: EcDH1_3320; xanthine dehydrogenase YagS FAD-binding subunit: EcDH1_3319; xanthine dehydrogenase FAD-binding subunit: EcDH1_0825; xanthine dehydrogenase iron-sulfur-binding subunit: EcDH1_0824; xanthine dehydrogenase YagT iron-sulfur-binding subunit: EcDH1_3318.

Adenine ribonucleotide biosynthesis, IMP => ADP,ATP (module M00049, complete in this genome):
1. IMP => N6-(1,2-Dicarboxyethyl)-AMP. GTP + IMP + L-Aspartate <=> GDP + Orthophosphate + N6-(1,2-Dicarboxyethyl)-AMP (R01135, EC 6.3.4.4). Catalysed by adenylosuccinate synthase: EcDH1_3816.
2. N6-(1,2-Dicarboxyethyl)-AMP => AMP. N6-(1,2-Dicarboxyethyl)-AMP <=> Fumarate + AMP (R01083, EC 4.3.2.2). Catalysed by adenylosuccinate lyase: EcDH1_2516.
3. AMP <=> ADP. ATP + AMP <=> 2 ADP (R00127, EC 2.7.4.3). Catalysed by adenylate kinase: EcDH1_3136.
4. ADP <=> ATP. ATP + NDP <=> ADP + Nucleoside triphosphate (R00331, EC 2.7.4.6). Catalysed by nucleoside-diphosphate kinase: EcDH1_1150.

Guanine ribonucleotide degradation, GMP => Urate (module M00959, complete in this genome):
1. GMP => Guanosine. GMP + H2O <=> Guanosine + Orthophosphate (R01227, EC 3.1.3.5, 3.1.3.-). Catalysed by 5'-nucleotidase: EcDH1_2962; 5'/3'-nucleotidase: EcDH1_0944; 5'-nucleotidase / UDP-sugar diphosphatase: EcDH1_3130; GMP/IMP 5'-nucleotidase: EcDH1_0314.
2. Guanosine <=> Guanine. Guanosine + Orthophosphate <=> Guanine + alpha-D-Ribose 1-phosphate (R02147, EC 2.4.2.1). Catalysed by purine-nucleoside phosphorylase: EcDH1_1255; purine-nucleoside phosphorylase: EcDH1_3614; purine-nucleoside/S-methyl-5'-thioadenosine phosphorylase / adenosine deaminase: EcDH1_1079; purine/pyrimidine-nucleoside phosphorylase: EcDH1_3217.
3. Guanine => Xanthine. Guanine + H2O <=> Xanthine + Ammonia (R01676, EC 3.5.4.3). Catalysed by guanine deaminase: EcDH1_0809.
4. Xanthine => Urate. Reaction R02103 (EcDH1_0826, EcDH1_3320, EcDH1_3319, EcDH1_0825, EcDH1_0824, EcDH1_3318), as in step 7 of module M00958.

Further reactions:
  AMP => Adenine. AMP + H2O <=> Adenine + D-Ribose 5-phosphate (R00182, EC 3.2.2.4). Catalysed by AMP nucleosidase: EcDH1_1671; pyrimidine/purine-5'-nucleotide nucleosidase: EcDH1_0893.
  Adenine <=> AMP. AMP + Diphosphate <=> Adenine + 5-Phospho-alpha-D-ribose 1-diphosphate (R00190, EC 2.4.2.7). Catalysed by adenine phosphoribosyltransferase: EcDH1_3141.
  Adenine => Hypoxanthine. Adenine + H2O <=> Hypoxanthine + Ammonia (R01244, EC 3.5.4.2). Catalysed by adenine deaminase: EcDH1_0038.
  Hypoxanthine => IMP. IMP + Diphosphate <=> Hypoxanthine + 5-Phospho-alpha-D-ribose 1-diphosphate (R01132, EC 2.4.2.8). Catalysed by hypoxanthine phosphoribosyltransferase: EcDH1_3477.
  GMP => IMP. IMP + Ammonia + NADP+ <=> GMP + NADPH + H+ (R01134, EC 1.7.1.7). Catalysed by GMP reductase: EcDH1_3497.
  dGTP => Deoxyguanosine. dGTP + H2O <=> Deoxyguanosine + Triphosphate (R01856, EC 3.1.5.1). Catalysed by dGTPase: EcDH1_3442.
  dGMP => Deoxyguanosine. dGMP + H2O <=> Deoxyguanosine + Orthophosphate (R01968, EC 3.1.3.5, 3.1.3.89). Catalysed by 5'-nucleotidase: EcDH1_2962; 5'/3'-nucleotidase: EcDH1_0944; 5'-nucleotidase: EcDH1_1297; 5'-deoxynucleotidase: EcDH1_1365; 5'-nucleotidase / UDP-sugar diphosphatase: EcDH1_3130.
  Deoxyguanosine <=> Guanine. Deoxyguanosine + Orthophosphate <=> Guanine + 2-Deoxy-D-ribose 1-phosphate (R01969, EC 2.4.2.1). Catalysed by purine-nucleoside phosphorylase: EcDH1_1255; purine-nucleoside phosphorylase: EcDH1_3614.
  Guanine => GMP. GMP + Diphosphate <=> Guanine + 5-Phospho-alpha-D-ribose 1-diphosphate (R01229, EC 2.4.2.22, 2.4.2.8). Catalysed by hypoxanthine phosphoribosyltransferase: EcDH1_3477; xanthine phosphoribosyltransferase: EcDH1_3369.
  dGMP <=> dGDP. ATP + dGMP <=> ADP + dGDP (R02090, EC 2.7.4.8). Catalysed by guanylate kinase: EcDH1_0057.
  CMP => Cytosine. CMP + H2O <=> Cytosine + D-Ribose 5-phosphate (R00510, EC 3.2.2.10). Catalysed by pyrimidine/purine-5'-nucleotide nucleosidase: EcDH1_0893.
  Cytosine => Uracil. Cytosine + H2O <=> Uracil + Ammonia (R00974, EC 3.5.4.1). Catalysed by cytosine/creatinine deaminase: EcDH1_3269.
  Uracil => UMP. UMP + Diphosphate <=> Uracil + 5-Phospho-alpha-D-ribose 1-diphosphate (R00966, EC 2.4.2.9). Catalysed by uracil phosphoribosyltransferase: EcDH1_1171.
  UMP => Uridine. UMP + H2O <=> Uridine + Orthophosphate (R00963, EC 3.1.3.5, 3.1.3.-). Catalysed by 5'-nucleotidase: EcDH1_2962; 5'/3'-nucleotidase: EcDH1_0944; pyrimidine 5'-nucleotidase: EcDH1_3625; 5'-nucleotidase / UDP-sugar diphosphatase: EcDH1_3130.
  Uridine => UMP. ATP + Uridine <=> ADP + UMP (R00964, EC 2.7.1.48). Catalysed by uridine kinase: EcDH1_1591.
  UMP => Uracil. UMP + H2O <=> Uracil + D-Ribose 5-phosphate (R12955, EC 3.2.2.10). Catalysed by pyrimidine/purine-5'-nucleotide nucleosidase: EcDH1_0893.
  Uridine => UMP. GTP + Uridine <=> GDP + UMP (R00968, EC 2.7.1.48). Catalysed by uridine kinase: EcDH1_1591.
  Uridine => Uracil. Uridine + H2O <=> Uracil + D-Ribose (R01080, EC 3.2.2.8). Catalysed by pyrimidine-specific ribonucleoside hydrolase: EcDH1_2975; ribosylpyrimidine nucleosidase: EcDH1_1496; non-specific riboncleoside hydrolase: EcDH1_3569.
  Uridine <=> Uracil. Uridine + Orthophosphate <=> Uracil + alpha-D-Ribose 1-phosphate (R01876, EC 2.4.2.2, 2.4.2.3). Catalysed by uridine phosphorylase: EcDH1_4148; purine/pyrimidine-nucleoside phosphorylase: EcDH1_3217.
  CMP => Cytidine. CMP + H2O <=> Cytidine + Orthophosphate (R00511, EC 3.1.3.5, 3.1.3.-). Catalysed by 5'-nucleotidase: EcDH1_2962; 5'/3'-nucleotidase: EcDH1_0944; pyrimidine 5'-nucleotidase: EcDH1_3625; 5'-nucleotidase / UDP-sugar diphosphatase: EcDH1_3130.
  Cytidine => CMP. ATP + Cytidine <=> ADP + CMP (R00513, EC 2.7.1.48). Catalysed by uridine kinase: EcDH1_1591.
  CMP <=> CDP. ATP + CMP <=> ADP + CDP (R00512, EC 2.7.4.25). Catalysed by CMP/dCMP kinase: EcDH1_2733.
  Cytidine => CMP. GTP + Cytidine <=> GDP + CMP (R00517, EC 2.7.1.48). Catalysed by uridine kinase: EcDH1_1591.
  Cytidine => Uridine. Cytidine + H2O <=> Uridine + Ammonia (R01878, EC 3.5.4.5). Catalysed by cytidine deaminase: EcDH1_1515.
  Cytidine => Cytosine. Cytidine + H2O <=> Cytosine + D-Ribose (R02137, EC 3.2.2.8). Catalysed by pyrimidine-specific ribonucleoside hydrolase: EcDH1_2975; ribosylpyrimidine nucleosidase: EcDH1_1496; non-specific riboncleoside hydrolase: EcDH1_3569.
  Cytidine <=> Cytosine. Cytidine + Orthophosphate <=> Cytosine + alpha-D-Ribose 1-phosphate (R02296, EC 2.4.2.2). Catalysed by purine/pyrimidine-nucleoside phosphorylase: EcDH1_3217.
  dCTP => dCMP. dCTP + H2O <=> dCMP + Diphosphate (R01668, EC 3.6.1.65). Catalysed by (d)CTP diphosphatase: EcDH1_1883.
  dUMP => dUDP. ATP + dUMP <=> ADP + dUDP (R02098, EC 2.7.4.9). Catalysed by dTMP kinase: EcDH1_2549.
  dUMP => Deoxyuridine. dUMP + H2O <=> Deoxyuridine + Orthophosphate (R02102, EC 3.1.3.5, 3.1.3.89, 3.1.3.-). Catalysed by 5'-nucleotidase: EcDH1_2962; 5'/3'-nucleotidase: EcDH1_0944; 5'-nucleotidase: EcDH1_1297; 5'-deoxynucleotidase: EcDH1_1365; pyrimidine 5'-nucleotidase: EcDH1_3625; 5'-nucleotidase / UDP-sugar diphosphatase: EcDH1_3130.
  Deoxyuridine => dUMP. ATP + Deoxyuridine <=> ADP + dUMP (R02099, EC 2.7.1.21). Catalysed by thymidine kinase: EcDH1_2411.
  dCMP => Deoxycytidine. dCMP + H2O <=> Deoxycytidine + Orthophosphate (R01664, EC 3.1.3.5, 3.1.3.89, 3.1.3.-). Catalysed by 5'-nucleotidase: EcDH1_2962; 5'/3'-nucleotidase: EcDH1_0944; 5'-nucleotidase: EcDH1_1297; 5'-deoxynucleotidase: EcDH1_1365; pyrimidine 5'-nucleotidase: EcDH1_3625; 5'-nucleotidase / UDP-sugar diphosphatase: EcDH1_3130.
  dCMP <=> dCDP. ATP + dCMP <=> ADP + dCDP (R01665, EC 2.7.4.25). Catalysed by CMP/dCMP kinase: EcDH1_2733.
  Deoxycytidine => Deoxyuridine. Deoxycytidine + H2O <=> Deoxyuridine + Ammonia (R02485, EC 3.5.4.5). Catalysed by cytidine deaminase: EcDH1_1515.
  dCTP => dUTP. dCTP + H2O <=> dUTP + Ammonia (R02325, EC 3.5.4.13). Catalysed by dCTP deaminase: EcDH1_1592.
  dTMP => Thymidine. dTMP + H2O <=> Thymidine + Orthophosphate (R01569, EC 3.1.3.5, 3.1.3.89, 3.1.3.-). Catalysed by 5'-nucleotidase: EcDH1_2962; 5'/3'-nucleotidase: EcDH1_0944; 5'-nucleotidase: EcDH1_1297; 5'-deoxynucleotidase: EcDH1_1365; pyrimidine 5'-nucleotidase: EcDH1_3625; 5'-nucleotidase / UDP-sugar diphosphatase: EcDH1_3130.
  Thymidine => dTMP. ATP + Thymidine <=> ADP + dTMP (R01567, EC 2.7.1.21). Catalysed by thymidine kinase: EcDH1_2411.
  dTMP => Thymine. dTMP + H2O <=> Thymine + 2-Deoxy-D-ribose 1-phosphate (R12956, EC 3.2.2.10). Catalysed by pyrimidine/purine-5'-nucleotide nucleosidase: EcDH1_0893.
  Thymidine <=> Thymine. Thymidine + Orthophosphate <=> Thymine + 2-Deoxy-D-ribose 1-phosphate (R01570, EC 2.4.2.2, 2.4.2.4). Catalysed by thymidine phosphorylase: EcDH1_3616; purine/pyrimidine-nucleoside phosphorylase: EcDH1_3217.
  dTTP => dTMP. dTTP + H2O <=> dTMP + Diphosphate (R11323, EC 3.6.1.9, 3.6.1.-). Catalysed by nucleoside triphosphate diphosphatase: EcDH1_0907; nucleoside triphosphate pyrophosphatase: EcDH1_0459.
  Inosine <=> IMP. ATP + Inosine <=> ADP + IMP (R01131, EC 2.7.1.73). Catalysed by inosine kinase: EcDH1_3133.
  Adenosine <=> Adenine. Adenosine + Orthophosphate <=> Adenine + alpha-D-Ribose 1-phosphate (R01561, EC 2.4.2.1). Catalysed by purine-nucleoside phosphorylase: EcDH1_1255; purine-nucleoside phosphorylase: EcDH1_3614; purine-nucleoside/S-methyl-5'-thioadenosine phosphorylase / adenosine deaminase: EcDH1_1079; purine/pyrimidine-nucleoside phosphorylase: EcDH1_3217.
  Xanthine => Xanthosine 5'-phosphate. Xanthosine 5'-phosphate + Diphosphate <=> Xanthine + 5-Phospho-alpha-D-ribose 1-diphosphate (R02142, EC 2.4.2.22, 2.4.2.8). Catalysed by hypoxanthine phosphoribosyltransferase: EcDH1_3477; xanthine phosphoribosyltransferase: EcDH1_3369.
  Xanthosine 5'-phosphate => Xanthosine. Xanthosine 5'-phosphate + H2O <=> Xanthosine + Orthophosphate (R02719, EC 3.1.3.5). Catalysed by 5'-nucleotidase: EcDH1_2962; 5'/3'-nucleotidase: EcDH1_0944; 5'-nucleotidase / UDP-sugar diphosphatase: EcDH1_3130.
  Xanthosine <=> Xanthine. Xanthosine + Orthophosphate <=> Xanthine + alpha-D-Ribose 1-phosphate (R02297, EC 2.4.2.1). Catalysed by purine-nucleoside phosphorylase: EcDH1_1255; purine-nucleoside phosphorylase: EcDH1_3614; purine/pyrimidine-nucleoside phosphorylase: EcDH1_3217.
  ATP => AMP. ATP + H2O <=> AMP + Diphosphate (R00087, EC 3.6.1.9). Catalysed by nucleoside triphosphate diphosphatase: EcDH1_0907.
  ATP => dATP. ATP + Formate <=> dATP + CO2 + H2O (R11634, EC 1.1.98.6). Catalysed by ribonucleoside-triphosphate reductase (formate): EcDH1_3756.
  GTP => GMP. GTP + H2O <=> GMP + Diphosphate (R00426, EC 3.6.1.9). Catalysed by nucleoside triphosphate diphosphatase: EcDH1_0907.
  GTP => dGTP. GTP + Formate <=> dGTP + CO2 + H2O (R11633, EC 1.1.98.6). Catalysed by ribonucleoside-triphosphate reductase (formate): EcDH1_3756.
  UTP => UMP. UTP + H2O <=> UMP + Diphosphate (R00662, EC 3.6.1.9, 3.6.1.-). Catalysed by nucleoside triphosphate diphosphatase: EcDH1_0907; nucleoside triphosphate pyrophosphatase: EcDH1_0459; UTP pyrophosphatase: EcDH1_0616.
  UTP => dUTP. UTP + Formate <=> dUTP + CO2 + H2O (R11635, EC 1.1.98.6). Catalysed by ribonucleoside-triphosphate reductase (formate): EcDH1_3756.
  CTP => CMP. CTP + H2O <=> CMP + Diphosphate (R00515, EC 3.6.1.65, 3.6.1.9, 3.6.1.-). Catalysed by nucleoside triphosphate diphosphatase: EcDH1_0907; nucleoside triphosphate pyrophosphatase: EcDH1_0459; (d)CTP diphosphatase: EcDH1_1883.
  CTP => dCTP. CTP + Formate <=> dCTP + CO2 + H2O (R11636, EC 1.1.98.6). Catalysed by ribonucleoside-triphosphate reductase (formate): EcDH1_3756.
  Guanosine <=> GMP. ATP + Guanosine <=> ADP + GMP (R01228, EC 2.7.1.73). Catalysed by inosine kinase: EcDH1_3133.
  XTP => Xanthosine 5'-phosphate. XTP + H2O <=> Xanthosine 5'-phosphate + Diphosphate (R02720, EC 3.6.1.66). Catalysed by XTP/dITP diphosphohydrolase: EcDH1_0741.
  dIDP <=> dITP. ATP + dIDP <=> ADP + dITP (R03530, EC 2.7.4.6). Catalysed by nucleoside-diphosphate kinase: EcDH1_1150.
  dITP => 2'-Deoxyinosine 5'-phosphate. dITP + H2O <=> 2'-Deoxyinosine 5'-phosphate + Diphosphate (R03531, EC 3.6.1.66). Catalysed by XTP/dITP diphosphohydrolase: EcDH1_0741.
  2'-Deoxyinosine 5'-phosphate => Deoxyinosine. 2'-Deoxyinosine 5'-phosphate + H2O <=> Deoxyinosine + Orthophosphate (R12958, EC 3.1.3.5, 3.1.3.89). Catalysed by 5'-nucleotidase: EcDH1_2962; 5'/3'-nucleotidase: EcDH1_0944; 5'-nucleotidase: EcDH1_1297; 5'-deoxynucleotidase: EcDH1_1365; 5'-nucleotidase / UDP-sugar diphosphatase: EcDH1_3130.
  Deoxyinosine <=> Hypoxanthine. Deoxyinosine + Orthophosphate <=> Hypoxanthine + 2-Deoxy-D-ribose 1-phosphate (R02748, EC 2.4.2.1). Catalysed by purine-nucleoside phosphorylase: EcDH1_1255; purine-nucleoside phosphorylase: EcDH1_3614.
  XTP => XDP. XTP + H2O <=> XDP + Orthophosphate (R12589, EC 3.6.1.73). Catalysed by inosine/xanthosine triphosphatase: EcDH1_3603.
  ITP => IDP. ITP + H2O <=> IDP + Orthophosphate (R00719, EC 3.6.1.73). Catalysed by inosine/xanthosine triphosphatase: EcDH1_3603.
  IDP <=> ITP. ATP + IDP <=> ADP + ITP (R00722, EC 2.7.4.6). Catalysed by nucleoside-diphosphate kinase: EcDH1_1150.
  dAMP <=> dADP. ATP + dAMP <=> ADP + dADP (R01547, EC 2.7.4.3). Catalysed by adenylate kinase: EcDH1_3136.
  dAMP => Deoxyadenosine. dAMP + H2O <=> Deoxyadenosine + Orthophosphate (R02088, EC 3.1.3.5, 3.1.3.89). Catalysed by 5'-nucleotidase: EcDH1_2962; 5'/3'-nucleotidase: EcDH1_0944; 5'-nucleotidase: EcDH1_1297; 5'-deoxynucleotidase: EcDH1_1365; 5'-nucleotidase / UDP-sugar diphosphatase: EcDH1_3130.
  Deoxyadenosine => Deoxyinosine. Deoxyadenosine + H2O <=> Deoxyinosine + Ammonia (R02556, EC 3.5.4.4). Catalysed by adenosine deaminase: EcDH1_2019.
  Deoxyadenosine <=> Adenine. Deoxyadenosine + Orthophosphate <=> Adenine + 2-Deoxy-D-ribose 1-phosphate (R02557, EC 2.4.2.1). Catalysed by purine-nucleoside phosphorylase: EcDH1_1255; purine-nucleoside phosphorylase: EcDH1_3614.

Modules complete in this genome:
  Adenine ribonucleotide biosynthesis, IMP => ADP,ATP (M00049)
  Guanine ribonucleotide biosynthesis, IMP => GDP,GTP (M00050)
  Pyrimidine ribonucleotide biosynthesis, UMP => UDP/UTP,CDP/CTP (M00052)
  Deoxyribonucleotide biosynthesis, ADP/GDP/CDP/UDP => dATP/dGTP/dCTP/dUTP (M00053)
  Pyrimidine deoxyribonucleotide biosynthesis, UDP => dTTP (M00938)
  Guanine ribonucleotide degradation, GMP => Urate (M00959)
  Adenine ribonucleotide degradation, AMP => Urate (M00958)
